SRR9220376.asm1 (Gibbons-Lab/2021_microbiome_course_data): Alternate Carbon, Levulinate Metabolism
Organism: an organism or community that the file does not name
7 reactions and 1 gene.
The model file names no subsystems; reactions are grouped by the subsystem or pathway that their identifiers have in BiGG, VMH, KEGG or MetaCyc, so a group may be only a fragment of its pathway.

1. Levulinate CoA ligase
   4 Oxopentanoate + ATP + CoA => 4 Oxopentanoyl CoA + AMP + Diphosphate  (cytosol)

2. 4 Oxopentanoyl CoA 4 dehydrogenase (NAD)
   4 Oxopentanoyl CoA + H+ + NADH => 4 Hydroxypentanoyl CoA + NAD+  (cytosol)
   Genes: k141_10_357

3. 4 Hydroxypentanoyl CoA kinase
   4 Hydroxypentanoyl CoA + ATP => 4 Phosphooxypentanoyl CoA + ADP + H+  (cytosol)

4. 4 (Phosphooxy pentanoyl CoA mutase
   4 Phosphooxypentanoyl CoA => 3 Pentenoyl CoA + Phosphate  (cytosol)

5. 4 (Phosphooxy pentanoyl CoA mutase
   3 Pentenoyl CoA <=> 2 Pentenoyl CoA  (cytosol)

6. 4 (Phosphooxy pentanoyl CoA mutase
   2 Pentenoyl CoA + H2O => 3-Hydroxypentoyl-CoA  (cytosol)

7. 4 Oxopentanoyl CoA 4 dehydrogenase (NADP)
   4 Oxopentanoyl CoA + H+ + NADPH => 4 Hydroxypentanoyl CoA + NADP+  (cytosol)
   Genes: k141_10_357